MM130.1 (migp11/consistency-analysis): Catechol branch of beta-ketoadipate pathway
Organism: an organism or community that the file does not name
5 reactions and 1 gene.

1. Catechol:oxygen 1,2-oxidoreductase(decyclizing) (rxn00588), EC 1.13.11.1
   O2 + Catechol -> cis,cis-Muconate + 2 H+  (cytosol)
   Genes: GENE

2. 2,5-Dihydro-5-oxofuran-2-acetate lyase (decyclizing) (rxn02782), EC 5.5.1.1
   cis,cis-Muconate + H+ -> Muconolactone  (cytosol)
   Genes: GENE

3. 2-Oxo-2,5-dihydrofuran-5-acetate delta3-delat2-isomerase (rxn02971), EC 5.3.3.4
   Muconolactone -> 3-oxoadipate-enol-lactone  (cytosol)
   Genes: GENE

4. 4-Carboxymethylbut-3-en-4-olide enol-lactonohydrolase (rxn02144), EC 3.1.1.24
   3-oxoadipate-enol-lactone + H2O -> 3-Oxoadipate + H+  (cytosol)
   Genes: GENE

5. Succinyl-CoA:3-oxoadipate CoA-transferase (rxn02143), EC 2.8.3.6
   3-Oxoadipate + Succinyl-CoA -> 3-Oxoadipyl-CoA + Succinate  (cytosol)
   Genes: GENE